Histidine metabolism in Streptococcus agalactiae BSU96
Subsystem of AGORA2 Streptococcus agalactiae BSU96, a genome-scale metabolic model of Streptococcus agalactiae BSU96, version 2.01. It holds 12 reactions and 4 genes.

1. ATP phosphoribosyltransferase (ATPPRT), EC 2.4.2.17
   ATP + 5-Phospho-alpha-D-ribose 1-diphosphate → Diphosphate + 1-(5-Phosphoribosyl)-ATP  (cytosol)

2. phosphoribosyl-ATP pyrophosphatase (PRATPP), EC 3.6.1.31
   H2O + 1-(5-Phosphoribosyl)-ATP → H+ + Diphosphate + 1-(5-Phosphoribosyl)-AMP  (cytosol)

3. phosphoribosyl-AMP cyclohydrolase (PRAMPC), EC 3.5.4.19
   H2O + 1-(5-Phosphoribosyl)-AMP → 1-(5-Phosphoribosyl)-5-[(5-phosphoribosylamino)methylideneamino]imidazole-4-carboxamide  (cytosol)

4. 1-(5-phosphoribosyl)-5-[(5-phosphoribosylamino)methylideneamino)imidazole-4-carboxamide isomerase (PRMICI), EC 5.3.1.16
   1-(5-Phosphoribosyl)-5-[(5-phosphoribosylamino)methylideneamino]imidazole-4-carboxamide ⇌ 5-[(5-phospho-1-deoxyribulos-1-ylamino)methylideneamino]-1-(5-phosphoribosyl)imidazole-4-carboxamide  (cytosol)

5. Imidazole-glycerol-3-phosphate synthase (IG3PS), EC 2.4.2.-
   L-glutamine + 5-[(5-phospho-1-deoxyribulos-1-ylamino)methylideneamino]-1-(5-phosphoribosyl)imidazole-4-carboxamide → 5-Amino-1-(5-Phospho-D-ribosyl)imidazole-4-carboxamide + D-erythro-1-(Imidazol-4-yl)glycerol 3-phosphate + L-glutamate + H+  (cytosol)

6. imidazoleglycerol-phosphate dehydratase (IGPDH), EC 4.2.1.19
   D-erythro-1-(Imidazol-4-yl)glycerol 3-phosphate → H2O + 3-(Imidazol-4-yl)-2-oxopropyl phosphate  (cytosol)

7. Histidinol-phosphate aminotransferase (EC 2.6.1.9) (HSTPTr)
   2-Oxoglutarate + L-Histidinol phosphate ⇌ L-glutamate + 3-(Imidazol-4-yl)-2-oxopropyl phosphate  (cytosol)

8. formimidoylglutamase (FGLU), EC 3.5.3.8
   N-Formimidoyl-L-glutamate + H2O + H+ → Formamide + L-glutamate  (cytosol)
   Genes: SAG0105_RS115105

9. histidinol-phosphatase (HISTP), EC 3.1.3.15
   H2O + L-Histidinol phosphate → L-Histidinol + phosphate  (cytosol)

10. histidinol dehydrogenase (HISTD), EC 1.1.1.23
   H2O + L-Histidinol + 2 NAD+ → 3 H+ + L-histidine + 2 NADH  (cytosol)

11. Histidine Decarboxylase (HISDC), EC 4.1.1.22, 4.1.1.28
   H+ + L-histidine → CO2 + Histamine  (cytosol)
   Genes: WP_000019275.1 or SAG0105_RS119785

12. N-Formyl-L-aspartate amidohydrolase (NFASPAH)
   H2O + N-Formyl-L-aspartate ⇌ L-aspartate + Formate  (cytosol)
   Genes: SAG0105_RS114170